One subsystem of NT5007 (franciscozorrilla/melanie_screen_GEMs), a genome-scale metabolic model of an organism or community that the file does not name: 9 reactions and 3 genes.
The model file names no subsystems; reactions are grouped by the subsystem or pathway that their identifiers have in BiGG, VMH, KEGG or MetaCyc, so a group may be only a fragment of its pathway.

- Coenzyme A + S Succinyldihydrolipoamide => Succinyl-CoA + Dihydrolipoamide in the cytosol. Oxoglutarate dehydrogenase (dihydrolipoamide S-succinyltransferase) (EC 2.3.1.61), no gene assigned.
- ATP + Coenzyme A + Succinate <=> ADP + Phosphate + Succinyl-CoA in the cytosol. Succinyl-CoA synthetase (ADP-forming) (EC 6.2.1.5), no gene assigned.
- 2-Oxoglutarate + Coenzyme A + Nicotinamide adenine dinucleotide => CO2 + Nicotinamide adenine dinucleotide - reduced + Succinyl-CoA in the cytosol. 2-Oxogluterate dehydrogenase (EC 2.3.1.61), encoded by NZ_WBOA01000001_1_9.
- 2-Demethylmenaquinol 8 + Fumarate => 2-Demethylmenaquinone 8 + Succinate in the cytosol. Fumarate reductase (EC 1.3.99.1), no gene assigned.
- Fumarate + H2O <=> L-Malate in the cytosol. Fumarase (EC 4.2.1.2), encoded by NZ_WBOA01000001_1_701.
- L-Malate + Nicotinamide adenine dinucleotide <=> H+ + Nicotinamide adenine dinucleotide - reduced + Oxaloacetate in the cytosol. Malate dehydrogenase (EC 1.1.1.37), encoded by NZ_WBOA01000001_1_22.
- 2-Oxoglutarate + Coenzyme A + Ferredoxin (oxidized form 4:2) => CO2 + H+ + Succinyl-CoA + Ferredoxin (reduced form 4:2) in the cytosol. Ferredoxin oxidoreductase, no gene assigned.
- 2-Oxoglutarate + H+ => CO2 + Succinic semialdehyde in the cytosol. 2 oxoglutarate decarboxylase (EC 4.1.1.71), no gene assigned.
- Flavin adenine dinucleotide reduced + Fumarate => Flavin adenine dinucleotide oxidized + Succinate in the cytosol. Succinate dehydrogenase (EC 1.3.5.1), no gene assigned.

Subsystem: Citric Acid Cycle